Fatty acid metabolism - Alicycliphilus denitrificans K601
KEGG pathway adk01212
Organism: Alicycliphilus denitrificans K601 (Prokaryotes > Bacteria > Betaproteobacteria > Alicycliphilus)
Derived from the reference map by orthology, which does not show that the pathway is active here.
Only part of this genome's gene assignments is listed here.
Class: Pathway map

Fatty acid biosynthesis, elongation (module M00083, complete in this genome)
1. Acetyl-[acyl-carrier protein] + Malonyl-[acyl-carrier protein] => Acetoacetyl-[acp]. Acetyl-[acyl-carrier protein] + Malonyl-[acyl-carrier protein] <=> Acetoacetyl-[acp] + CO2 + Acyl-carrier protein (R04355, EC 2.3.1.179, 2.3.1.41). Catalysed by 3-oxoacyl-[acyl-carrier-protein] synthase I: Alide2_0585; 3-oxoacyl-[acyl-carrier-protein] synthase II: Alide2_1265.
2. Acetoacetyl-[acp] => (3R)-3-Hydroxybutanoyl-[acyl-carrier protein]. (3R)-3-Hydroxybutanoyl-[acyl-carrier protein] + NADP+ <=> Acetoacetyl-[acp] + NADPH + H+ (R04533, EC 1.1.1.100). Catalysed by 3-oxoacyl-[acyl-carrier protein] reductase: Alide2_0980, Alide2_1145, Alide2_1263, Alide2_1510, Alide2_1840, Alide2_3079, Alide2_3737, Alide2_4050, Alide2_4537.
3. (3R)-3-Hydroxybutanoyl-[acyl-carrier protein] => But-2-enoyl-[acyl-carrier protein]. (3R)-3-Hydroxybutanoyl-[acyl-carrier protein] <=> But-2-enoyl-[acyl-carrier protein] + H2O (R04428, EC 4.2.1.59). Catalysed by 3-hydroxyacyl-[acyl-carrier protein] dehydratase / trans-2-decenoyl-[acyl-carrier protein] isomerase: Alide2_0586; 3-hydroxyacyl-[acyl-carrier-protein] dehydratase: Alide2_3459.
4. But-2-enoyl-[acyl-carrier protein] => Butyryl-[acp]. Butyryl-[acp] + NAD+ <=> But-2-enoyl-[acyl-carrier protein] + NADH + H+ (R04429, EC 1.3.1.9). Catalysed by enoyl-[acyl-carrier protein] reductase I: Alide2_3038, Alide2_4415. Alternatively: Butyryl-[acp] + NADP+ <=> But-2-enoyl-[acyl-carrier protein] + NADPH + H+ (R04430, EC 1.3.1.10). Catalysed by enoyl-[acyl-carrier protein] reductase I: Alide2_3038, Alide2_4415.
5. Butyryl-[acp] + Malonyl-[acyl-carrier protein] => 3-Oxohexanoyl-[acp]. Butyryl-[acp] + Malonyl-[acyl-carrier protein] <=> 3-Oxohexanoyl-[acp] + CO2 + Acyl-carrier protein (R04952, EC 2.3.1.179, 2.3.1.41). Catalysed by 3-oxoacyl-[acyl-carrier-protein] synthase I: Alide2_0585; 3-oxoacyl-[acyl-carrier-protein] synthase II: Alide2_1265.
6. 3-Oxohexanoyl-[acp] => (3R)-3-Hydroxyhexanoyl-[acyl-carrier protein]. (3R)-3-Hydroxyhexanoyl-[acyl-carrier protein] + NADP+ <=> 3-Oxohexanoyl-[acp] + NADPH + H+ (R04953, EC 1.1.1.100). Catalysed by 3-oxoacyl-[acyl-carrier protein] reductase: Alide2_0980, Alide2_1145, Alide2_1263, Alide2_1510, Alide2_1840, Alide2_3079, Alide2_3737, Alide2_4050, Alide2_4537.
7. (3R)-3-Hydroxyhexanoyl-[acyl-carrier protein] => trans-Hex-2-enoyl-[acp]. (3R)-3-Hydroxyhexanoyl-[acyl-carrier protein] <=> trans-Hex-2-enoyl-[acp] + H2O (R04954, EC 4.2.1.59). Catalysed by 3-hydroxyacyl-[acyl-carrier protein] dehydratase / trans-2-decenoyl-[acyl-carrier protein] isomerase: Alide2_0586; 3-hydroxyacyl-[acyl-carrier-protein] dehydratase: Alide2_3459.
8. trans-Hex-2-enoyl-[acp] => Hexanoyl-[acp]. Hexanoyl-[acp] + NAD+ <=> trans-Hex-2-enoyl-[acp] + NADH + H+ (R04955, EC 1.3.1.9). Catalysed by enoyl-[acyl-carrier protein] reductase I: Alide2_3038, Alide2_4415. Alternatively: Hexanoyl-[acp] + NADP+ <=> trans-Hex-2-enoyl-[acp] + NADPH + H+ (R04956, EC 1.3.1.10). Catalysed by enoyl-[acyl-carrier protein] reductase I: Alide2_3038, Alide2_4415.
9. Hexanoyl-[acp] + Malonyl-[acyl-carrier protein] => 3-Oxooctanoyl-[acp]. Hexanoyl-[acp] + Malonyl-[acyl-carrier protein] <=> 3-Oxooctanoyl-[acp] + CO2 + Acyl-carrier protein (R04957, EC 2.3.1.179, 2.3.1.41). Catalysed by 3-oxoacyl-[acyl-carrier-protein] synthase I: Alide2_0585; 3-oxoacyl-[acyl-carrier-protein] synthase II: Alide2_1265.
10. 3-Oxooctanoyl-[acp] => (3R)-3-Hydroxyoctanoyl-[acyl-carrier protein]. (3R)-3-Hydroxyoctanoyl-[acyl-carrier protein] + NADP+ <=> 3-Oxooctanoyl-[acp] + NADPH + H+ (R04536, EC 1.1.1.100). Catalysed by 3-oxoacyl-[acyl-carrier protein] reductase: Alide2_0980, Alide2_1145, Alide2_1263, Alide2_1510, Alide2_1840, Alide2_3079, Alide2_3737, Alide2_4050, Alide2_4537.
11. (3R)-3-Hydroxyoctanoyl-[acyl-carrier protein] => trans-Oct-2-enoyl-[acp]. (3R)-3-Hydroxyoctanoyl-[acyl-carrier protein] <=> trans-Oct-2-enoyl-[acp] + H2O (R04537, EC 4.2.1.59). Catalysed by 3-hydroxyacyl-[acyl-carrier protein] dehydratase / trans-2-decenoyl-[acyl-carrier protein] isomerase: Alide2_0586; 3-hydroxyacyl-[acyl-carrier-protein] dehydratase: Alide2_3459.
12. trans-Oct-2-enoyl-[acp] => Octanoyl-[acp]. Octanoyl-[acp] + NAD+ <=> trans-Oct-2-enoyl-[acp] + NADH + H+ (R04958, EC 1.3.1.9). Catalysed by enoyl-[acyl-carrier protein] reductase I: Alide2_3038, Alide2_4415. Alternatively: Octanoyl-[acp] + NADP+ <=> trans-Oct-2-enoyl-[acp] + NADPH + H+ (R04959, EC 1.3.1.10). Catalysed by enoyl-[acyl-carrier protein] reductase I: Alide2_3038, Alide2_4415.
13. Octanoyl-[acp] + Malonyl-[acyl-carrier protein] => 3-Oxodecanoyl-[acp]. Octanoyl-[acp] + Malonyl-[acyl-carrier protein] <=> 3-Oxodecanoyl-[acp] + CO2 + Acyl-carrier protein (R04960, EC 2.3.1.179, 2.3.1.41). Catalysed by 3-oxoacyl-[acyl-carrier-protein] synthase I: Alide2_0585; 3-oxoacyl-[acyl-carrier-protein] synthase II: Alide2_1265.
14. 3-Oxodecanoyl-[acp] => (3R)-3-Hydroxydecanoyl-[acyl-carrier protein]. (3R)-3-Hydroxydecanoyl-[acyl-carrier protein] + NADP+ <=> 3-Oxodecanoyl-[acp] + NADPH (R04534, EC 1.1.1.100). Catalysed by 3-oxoacyl-[acyl-carrier protein] reductase: Alide2_0980, Alide2_1145, Alide2_1263, Alide2_1510, Alide2_1840, Alide2_3079, Alide2_3737, Alide2_4050, Alide2_4537.
15. (3R)-3-Hydroxydecanoyl-[acyl-carrier protein] => trans-Dec-2-enoyl-[acp]. (3R)-3-Hydroxydecanoyl-[acyl-carrier protein] <=> trans-Dec-2-enoyl-[acp] + H2O (R04535, EC 4.2.1.59). Catalysed by 3-hydroxyacyl-[acyl-carrier protein] dehydratase / trans-2-decenoyl-[acyl-carrier protein] isomerase: Alide2_0586; 3-hydroxyacyl-[acyl-carrier-protein] dehydratase: Alide2_3459.
16. trans-Dec-2-enoyl-[acp] => Decanoyl-[acp]. Decanoyl-[acp] + NAD+ <=> trans-Dec-2-enoyl-[acp] + NADH + H+ (R04961, EC 1.3.1.9). Catalysed by enoyl-[acyl-carrier protein] reductase I: Alide2_3038, Alide2_4415. Alternatively: Decanoyl-[acp] + NADP+ <=> trans-Dec-2-enoyl-[acp] + NADPH + H+ (R04962, EC 1.3.1.10). Catalysed by enoyl-[acyl-carrier protein] reductase I: Alide2_3038, Alide2_4415.
17. Decanoyl-[acp] + Malonyl-[acyl-carrier protein] => 3-Oxododecanoyl-[acp]. Decanoyl-[acp] + Malonyl-[acyl-carrier protein] <=> 3-Oxododecanoyl-[acp] + CO2 + Acyl-carrier protein (R04963, EC 2.3.1.179, 2.3.1.41). Catalysed by 3-oxoacyl-[acyl-carrier-protein] synthase I: Alide2_0585; 3-oxoacyl-[acyl-carrier-protein] synthase II: Alide2_1265.
18. 3-Oxododecanoyl-[acp] => (3R)-3-Hydroxydodecanoyl-[acyl-carrier protein]. (3R)-3-Hydroxydodecanoyl-[acyl-carrier protein] + NADP+ <=> 3-Oxododecanoyl-[acp] + NADPH + H+ (R04964, EC 1.1.1.100). Catalysed by 3-oxoacyl-[acyl-carrier protein] reductase: Alide2_0980, Alide2_1145, Alide2_1263, Alide2_1510, Alide2_1840, Alide2_3079, Alide2_3737, Alide2_4050, Alide2_4537.
19. (3R)-3-Hydroxydodecanoyl-[acyl-carrier protein] => trans-Dodec-2-enoyl-[acp]. (3R)-3-Hydroxydodecanoyl-[acyl-carrier protein] <=> trans-Dodec-2-enoyl-[acp] + H2O (R04965, EC 4.2.1.59). Catalysed by 3-hydroxyacyl-[acyl-carrier protein] dehydratase / trans-2-decenoyl-[acyl-carrier protein] isomerase: Alide2_0586; 3-hydroxyacyl-[acyl-carrier-protein] dehydratase: Alide2_3459.
20. trans-Dodec-2-enoyl-[acp] => Dodecanoyl-[acyl-carrier protein]. Dodecanoyl-[acyl-carrier protein] + NAD+ <=> trans-Dodec-2-enoyl-[acp] + NADH + H+ (R04724, EC 1.3.1.9). Catalysed by enoyl-[acyl-carrier protein] reductase I: Alide2_3038, Alide2_4415. Alternatively: Dodecanoyl-[acyl-carrier protein] + NADP+ <=> trans-Dodec-2-enoyl-[acp] + NADPH + H+ (R04725, EC 1.3.1.10). Catalysed by enoyl-[acyl-carrier protein] reductase I: Alide2_3038, Alide2_4415.
21. Dodecanoyl-[acyl-carrier protein] + Malonyl-[acyl-carrier protein] => 3-Oxotetradecanoyl-[acp]. Dodecanoyl-[acyl-carrier protein] + Malonyl-[acyl-carrier protein] <=> 3-Oxotetradecanoyl-[acp] + CO2 + Acyl-carrier protein (R04726, EC 2.3.1.179, 2.3.1.41). Catalysed by 3-oxoacyl-[acyl-carrier-protein] synthase I: Alide2_0585; 3-oxoacyl-[acyl-carrier-protein] synthase II: Alide2_1265.
22. 3-Oxotetradecanoyl-[acp] => (3R)-3-Hydroxytetradecanoyl-[acyl-carrier protein]. (3R)-3-Hydroxytetradecanoyl-[acyl-carrier protein] + NADP+ <=> 3-Oxotetradecanoyl-[acp] + NADPH + H+ (R04566, EC 1.1.1.100). Catalysed by 3-oxoacyl-[acyl-carrier protein] reductase: Alide2_0980, Alide2_1145, Alide2_1263, Alide2_1510, Alide2_1840, Alide2_3079, Alide2_3737, Alide2_4050, Alide2_4537.
23. (3R)-3-Hydroxytetradecanoyl-[acyl-carrier protein] => trans-Tetradec-2-enoyl-[acp]. (3R)-3-Hydroxytetradecanoyl-[acyl-carrier protein] <=> trans-Tetradec-2-enoyl-[acp] + H2O (R04568, EC 4.2.1.59). Catalysed by 3-hydroxyacyl-[acyl-carrier protein] dehydratase / trans-2-decenoyl-[acyl-carrier protein] isomerase: Alide2_0586; 3-hydroxyacyl-[acyl-carrier-protein] dehydratase: Alide2_3459.
24. trans-Tetradec-2-enoyl-[acp] => Tetradecanoyl-[acp]. Tetradecanoyl-[acp] + NAD+ <=> trans-Tetradec-2-enoyl-[acp] + NADH + H+ (R04966, EC 1.3.1.9). Catalysed by enoyl-[acyl-carrier protein] reductase I: Alide2_3038, Alide2_4415. Alternatively: Tetradecanoyl-[acp] + NADP+ <=> trans-Tetradec-2-enoyl-[acp] + NADPH + H+ (R04967, EC 1.3.1.10). Catalysed by enoyl-[acyl-carrier protein] reductase I: Alide2_3038, Alide2_4415.
25. Tetradecanoyl-[acp] + Malonyl-[acyl-carrier protein] => 3-Oxohexadecanoyl-[acp]. Tetradecanoyl-[acp] + Malonyl-[acyl-carrier protein] <=> 3-Oxohexadecanoyl-[acp] + CO2 + Acyl-carrier protein (R04968, EC 2.3.1.179, 2.3.1.41). Catalysed by 3-oxoacyl-[acyl-carrier-protein] synthase I: Alide2_0585; 3-oxoacyl-[acyl-carrier-protein] synthase II: Alide2_1265.
26. 3-Oxohexadecanoyl-[acp] => (3R)-3-Hydroxypalmitoyl-[acyl-carrier protein]. (3R)-3-Hydroxypalmitoyl-[acyl-carrier protein] + NADP+ <=> 3-Oxohexadecanoyl-[acp] + NADPH + H+ (R04543, EC 1.1.1.100). Catalysed by 3-oxoacyl-[acyl-carrier protein] reductase: Alide2_0980, Alide2_1145, Alide2_1263, Alide2_1510, Alide2_1840, Alide2_3079, Alide2_3737, Alide2_4050, Alide2_4537.
27. (3R)-3-Hydroxypalmitoyl-[acyl-carrier protein] => trans-Hexadec-2-enoyl-[acp]. (3R)-3-Hydroxypalmitoyl-[acyl-carrier protein] <=> trans-Hexadec-2-enoyl-[acp] + H2O (R04544, EC 4.2.1.59). Catalysed by 3-hydroxyacyl-[acyl-carrier protein] dehydratase / trans-2-decenoyl-[acyl-carrier protein] isomerase: Alide2_0586; 3-hydroxyacyl-[acyl-carrier-protein] dehydratase: Alide2_3459.
28. trans-Hexadec-2-enoyl-[acp] => Hexadecanoyl-[acp]. Hexadecanoyl-[acp] + NAD+ <=> trans-Hexadec-2-enoyl-[acp] + NADH + H+ (R04969, EC 1.3.1.9). Catalysed by enoyl-[acyl-carrier protein] reductase I: Alide2_3038, Alide2_4415. Alternatively: Hexadecanoyl-[acp] + NADP+ <=> trans-Hexadec-2-enoyl-[acp] + NADPH + H+ (R04970, EC 1.3.1.10). Catalysed by enoyl-[acyl-carrier protein] reductase I: Alide2_3038, Alide2_4415.

Fatty acid biosynthesis, initiation (module M00082, complete in this genome)
1. Acetyl-CoA => Malonyl-CoA. ATP + Acetyl-CoA + HCO3- <=> ADP + Orthophosphate + Malonyl-CoA (R00742, EC 6.4.1.2). Catalysed by acetyl-CoA carboxylase, biotin carboxylase subunit: Alide2_3831, Alide2_4641; acetyl-CoA carboxylase carboxyl transferase subunit alpha: Alide2_2312; acetyl-CoA carboxylase carboxyl transferase subunit beta: Alide2_1298; acetyl-CoA carboxylase biotin carboxyl carrier protein: Alide2_3830; acetyl-CoA/propionyl-CoA/long-chain acyl-CoA carboxylase, biotin carboxylase, biotin carboxyl carrier protein: Alide2_3184.
2. Malonyl-CoA => Malonyl-[acyl-carrier protein]. Malonyl-CoA + Acyl-carrier protein <=> CoA + Malonyl-[acyl-carrier protein] (R01626, EC 2.3.1.39). Catalysed by [acyl-carrier-protein] S-malonyltransferase: Alide2_1262.
3. From the substrate of step 1: Acetyl-CoA => Acetyl-[acyl-carrier protein]. Reaction R01624.
4. Acetyl-[acyl-carrier protein] + Malonyl-[acyl-carrier protein] => Acetoacetyl-[acp]. Reaction R04355 (Alide2_0585, Alide2_1265), as in step 1 of module M00083.
  Alternative to steps 3-4: Acetyl-CoA + Malonyl-[acyl-carrier protein] => Acetoacetyl-[acp]. Acetyl-CoA + Malonyl-[acyl-carrier protein] <=> Acetoacetyl-[acp] + CoA + CO2 (R10707, EC 2.3.1.180). Catalysed by 3-oxoacyl-[acyl-carrier-protein] synthase III: Alide2_1261.

beta-Oxidation (module M00087, partly present)
1. Palmitoyl-CoA => trans-Hexadec-2-enoyl-CoA. Palmitoyl-CoA + FAD <=> trans-Hexadec-2-enoyl-CoA + FADH2 (R01279, EC 1.3.8.7, 1.3.8.8). Catalysed by acyl-CoA dehydrogenase: Alide2_0084, Alide2_0110, Alide2_0140, Alide2_0151, Alide2_0177, Alide2_0312, Alide2_1465, Alide2_1517, Alide2_1546, Alide2_1669, Alide2_1833, Alide2_3116, Alide2_3917, Alide2_4053; long-chain-acyl-CoA dehydrogenase: Alide2_0129.
2. trans-Hexadec-2-enoyl-CoA <=> (S)-3-Hydroxyhexadecanoyl-CoA. Reaction R04738.
3. (S)-3-Hydroxyhexadecanoyl-CoA <=> 3-Oxopalmitoyl-CoA. (S)-3-Hydroxyhexadecanoyl-CoA + NAD+ <=> 3-Oxopalmitoyl-CoA + NADH + H+ (R04737, EC 1.1.1.35). Catalysed by 3-hydroxyacyl-CoA dehydrogenase: Alide2_0637, Alide2_1157, Alide2_3246, Alide2_4116, Alide2_4335.
4. 3-Oxopalmitoyl-CoA <=> Tetradecanoyl-CoA + Acetyl-CoA. Tetradecanoyl-CoA + Acetyl-CoA <=> CoA + 3-Oxopalmitoyl-CoA (R03991, EC 2.3.1.16). Catalysed by acetyl-CoA acyltransferase: Alide2_0131, Alide2_0638, Alide2_1672.
5. Tetradecanoyl-CoA => trans-Tetradec-2-enoyl-CoA. Tetradecanoyl-CoA + FAD <=> trans-Tetradec-2-enoyl-CoA + FADH2 (R03990, EC 1.3.8.7, 1.3.8.8). Catalysed by acyl-CoA dehydrogenase: Alide2_0084, Alide2_0110, Alide2_0140, Alide2_0151, Alide2_0177, Alide2_0312, Alide2_1465, Alide2_1517, Alide2_1546, Alide2_1669, Alide2_1833, Alide2_3116, Alide2_3917, Alide2_4053; long-chain-acyl-CoA dehydrogenase: Alide2_0129.
6. trans-Tetradec-2-enoyl-CoA <=> (S)-3-Hydroxytetradecanoyl-CoA. Reaction R04740.
7. (S)-3-Hydroxytetradecanoyl-CoA <=> 3-Oxotetradecanoyl-CoA. (S)-3-Hydroxytetradecanoyl-CoA + NAD+ <=> 3-Oxotetradecanoyl-CoA + NADH (R04739, EC 1.1.1.35). Catalysed by 3-hydroxyacyl-CoA dehydrogenase: Alide2_0637, Alide2_1157, Alide2_3246, Alide2_4116, Alide2_4335.
8. 3-Oxotetradecanoyl-CoA <=> Lauroyl-CoA + Acetyl-CoA. Lauroyl-CoA + Acetyl-CoA <=> CoA + 3-Oxotetradecanoyl-CoA (R03858, EC 2.3.1.16). Catalysed by acetyl-CoA acyltransferase: Alide2_0131, Alide2_0638, Alide2_1672.
9. Lauroyl-CoA => 2-trans-Dodecenoyl-CoA. Lauroyl-CoA + FAD <=> 2-trans-Dodecenoyl-CoA + FADH2 (R03857, EC 1.3.8.7, 1.3.8.8). Catalysed by acyl-CoA dehydrogenase: Alide2_0084, Alide2_0110, Alide2_0140, Alide2_0151, Alide2_0177, Alide2_0312, Alide2_1465, Alide2_1517, Alide2_1546, Alide2_1669, Alide2_1833, Alide2_3116, Alide2_3917, Alide2_4053; long-chain-acyl-CoA dehydrogenase: Alide2_0129.
10. 2-trans-Dodecenoyl-CoA <=> (S)-3-Hydroxydodecanoyl-CoA. Reaction R04170.
11. (S)-3-Hydroxydodecanoyl-CoA <=> 3-Oxododecanoyl-CoA. (S)-3-Hydroxydodecanoyl-CoA + NAD+ <=> 3-Oxododecanoyl-CoA + NADH + H+ (R04741, EC 1.1.1.35). Catalysed by 3-hydroxyacyl-CoA dehydrogenase: Alide2_0637, Alide2_1157, Alide2_3246, Alide2_4116, Alide2_4335.
12. 3-Oxododecanoyl-CoA <=> Decanoyl-CoA + Acetyl-CoA. Decanoyl-CoA + Acetyl-CoA <=> CoA + 3-Oxododecanoyl-CoA (R04742, EC 2.3.1.16). Catalysed by acetyl-CoA acyltransferase: Alide2_0131, Alide2_0638, Alide2_1672.
13. Decanoyl-CoA => trans-Dec-2-enoyl-CoA. Decanoyl-CoA + FAD <=> trans-Dec-2-enoyl-CoA + FADH2 (R04754, EC 1.3.8.7, 1.3.8.8). Catalysed by acyl-CoA dehydrogenase: Alide2_0084, Alide2_0110, Alide2_0140, Alide2_0151, Alide2_0177, Alide2_0312, Alide2_1465, Alide2_1517, Alide2_1546, Alide2_1669, Alide2_1833, Alide2_3116, Alide2_3917, Alide2_4053; long-chain-acyl-CoA dehydrogenase: Alide2_0129.
14. trans-Dec-2-enoyl-CoA <=> (S)-Hydroxydecanoyl-CoA. Reaction R04744.
15. (S)-Hydroxydecanoyl-CoA <=> 3-Oxodecanoyl-CoA. (S)-Hydroxydecanoyl-CoA + NAD+ <=> 3-Oxodecanoyl-CoA + NADH + H+ (R04743, EC 1.1.1.35). Catalysed by 3-hydroxyacyl-CoA dehydrogenase: Alide2_0637, Alide2_1157, Alide2_3246, Alide2_4116, Alide2_4335.
16. 3-Oxodecanoyl-CoA <=> Octanoyl-CoA + Acetyl-CoA. Octanoyl-CoA + Acetyl-CoA <=> CoA + 3-Oxodecanoyl-CoA (R03778, EC 2.3.1.16). Catalysed by acetyl-CoA acyltransferase: Alide2_0131, Alide2_0638, Alide2_1672.
17. Octanoyl-CoA => trans-Oct-2-enoyl-CoA. Octanoyl-CoA + FAD <=> trans-Oct-2-enoyl-CoA + FADH2 (R03777, EC 1.3.8.7, 1.3.8.8). Catalysed by acyl-CoA dehydrogenase: Alide2_0084, Alide2_0110, Alide2_0140, Alide2_0151, Alide2_0177, Alide2_0312, Alide2_1465, Alide2_1517, Alide2_1546, Alide2_1669, Alide2_1833, Alide2_3116, Alide2_3917, Alide2_4053; long-chain-acyl-CoA dehydrogenase: Alide2_0129.
18. trans-Oct-2-enoyl-CoA <=> (S)-3-Hydroxyoctanoyl-CoA. Reaction R04746.
19. (S)-3-Hydroxyoctanoyl-CoA <=> 3-Oxooctanoyl-CoA. (S)-3-Hydroxyoctanoyl-CoA + NAD+ <=> 3-Oxooctanoyl-CoA + NADH + H+ (R04745, EC 1.1.1.35). Catalysed by 3-hydroxyacyl-CoA dehydrogenase: Alide2_0637, Alide2_1157, Alide2_3246, Alide2_4116, Alide2_4335.
20. 3-Oxooctanoyl-CoA <=> Hexanoyl-CoA + Acetyl-CoA. Hexanoyl-CoA + Acetyl-CoA <=> CoA + 3-Oxooctanoyl-CoA (R04747, EC 2.3.1.16). Catalysed by acetyl-CoA acyltransferase: Alide2_0131, Alide2_0638, Alide2_1672.
21. Hexanoyl-CoA => trans-Hex-2-enoyl-CoA. Hexanoyl-CoA + FAD <=> trans-Hex-2-enoyl-CoA + FADH2 (R04751, EC 1.3.8.1, 1.3.8.7, 1.3.8.8). Catalysed by butyryl-CoA dehydrogenase: Alide2_4174; acyl-CoA dehydrogenase: Alide2_0084, Alide2_0110, Alide2_0140, Alide2_0151, Alide2_0177, Alide2_0312, Alide2_1465, Alide2_1517, Alide2_1546, Alide2_1669, Alide2_1833, Alide2_3116, Alide2_3917, Alide2_4053; long-chain-acyl-CoA dehydrogenase: Alide2_0129.
22. trans-Hex-2-enoyl-CoA <=> (S)-Hydroxyhexanoyl-CoA. Reaction R04749.
23. (S)-Hydroxyhexanoyl-CoA <=> 3-Oxohexanoyl-CoA. (S)-Hydroxyhexanoyl-CoA + NAD+ <=> 3-Oxohexanoyl-CoA + NADH + H+ (R04748, EC 1.1.1.35). Catalysed by 3-hydroxyacyl-CoA dehydrogenase: Alide2_0637, Alide2_1157, Alide2_3246, Alide2_4116, Alide2_4335.
24. 3-Oxohexanoyl-CoA <=> Butanoyl-CoA + Acetyl-CoA. Acetyl-CoA + Butanoyl-CoA <=> CoA + 3-Oxohexanoyl-CoA (R01177, EC 2.3.1.16, 2.3.1.9). Catalysed by acetyl-CoA C-acetyltransferase: Alide2_0157, Alide2_1166, Alide2_1511, Alide2_1838, Alide2_2374, Alide2_2456, Alide2_2952, Alide2_3219, Alide2_3245, Alide2_4115, Alide2_4176, Alide2_4259, Alide2_4336; acetyl-CoA acyltransferase: Alide2_0131, Alide2_0638, Alide2_1672.
25. Butanoyl-CoA <=> Crotonoyl-CoA. Butanoyl-CoA + FAD <=> FADH2 + Crotonoyl-CoA (R01175, EC 1.3.8.1, 1.3.8.7). Catalysed by butyryl-CoA dehydrogenase: Alide2_4174; acyl-CoA dehydrogenase: Alide2_0084, Alide2_0110, Alide2_0140, Alide2_0151, Alide2_0177, Alide2_0312, Alide2_1465, Alide2_1517, Alide2_1546, Alide2_1669, Alide2_1833, Alide2_3116, Alide2_3917, Alide2_4053.
26. Crotonoyl-CoA <=> (S)-3-Hydroxybutanoyl-CoA. Reaction R03026.
27. (S)-3-Hydroxybutanoyl-CoA <=> Acetoacetyl-CoA. (S)-3-Hydroxybutanoyl-CoA + NAD+ <=> Acetoacetyl-CoA + NADH + H+ (R01975, EC 1.1.1.35). Catalysed by 3-hydroxyacyl-CoA dehydrogenase: Alide2_0637, Alide2_1157, Alide2_3246, Alide2_4116, Alide2_4335.
28. Acetoacetyl-CoA <=> Acetyl-CoA. 2 Acetyl-CoA <=> CoA + Acetoacetyl-CoA (R00238, EC 2.3.1.16, 2.3.1.9). Catalysed by acetyl-CoA C-acetyltransferase: Alide2_0157, Alide2_1166, Alide2_1511, Alide2_1838, Alide2_2374, Alide2_2456, Alide2_2952, Alide2_3219, Alide2_3245, Alide2_4115, Alide2_4176, Alide2_4259, Alide2_4336; acetyl-CoA acyltransferase: Alide2_0131, Alide2_0638, Alide2_1672.

Further reactions
  Hexadecanoic acid => Palmitoyl-CoA. ATP + Hexadecanoic acid + CoA <=> AMP + Palmitoyl-CoA + Diphosphate (R01280, EC 6.2.1.3). Catalysed by long-chain-fatty-acid---CoA ligase: Alide2_0130, Alide2_0141, Alide2_0503, Alide2_0583, Alide2_2475, Alide2_2953, Alide2_4261, Alide2_4495.
  Hexadecanoyl-[acp] => 3-Oxostearoyl-[acp]. Hexadecanoyl-[acp] + Malonyl-[acyl-carrier protein] <=> 3-Oxostearoyl-[acp] + Acyl-carrier protein + CO2 (R07762, EC 2.3.1.179, 2.3.1.41). Catalysed by 3-oxoacyl-[acyl-carrier-protein] synthase I: Alide2_0585; 3-oxoacyl-[acyl-carrier-protein] synthase II: Alide2_1265.
  3-Oxostearoyl-[acp] => (3R)-3-Hydroxyoctadecanoyl-[acyl-carrier protein]. 3-Oxostearoyl-[acp] + NADPH + H+ <=> (3R)-3-Hydroxyoctadecanoyl-[acyl-carrier protein] + NADP+ (R07763, EC 1.1.1.100). Catalysed by 3-oxoacyl-[acyl-carrier protein] reductase: Alide2_0980, Alide2_1145, Alide2_1263, Alide2_1510, Alide2_1840, Alide2_3079, Alide2_3737, Alide2_4050, Alide2_4537.
  (3R)-3-Hydroxyoctadecanoyl-[acyl-carrier protein] => (2E)-Octadecenoyl-[acp]. (3R)-3-Hydroxyoctadecanoyl-[acyl-carrier protein] <=> (2E)-Octadecenoyl-[acp] + H2O (R07764, EC 2.3.1.-, 4.2.1.-). Catalysed by 3-hydroxyacyl-[acyl-carrier-protein] dehydratase: Alide2_3459.
  (2E)-Octadecenoyl-[acp] => Octadecanoyl-[acyl-carrier protein]. (2E)-Octadecenoyl-[acp] + NADH + H+ <=> Octadecanoyl-[acyl-carrier protein] + NAD+ (R07765, EC 1.3.1.9). Catalysed by enoyl-[acyl-carrier protein] reductase I: Alide2_3038, Alide2_4415.

Modules complete in this genome
  beta-Oxidation, acyl-CoA synthesis (M00086)
  Fatty acid biosynthesis, initiation (M00082)
  Fatty acid biosynthesis, elongation (M00083)
